Inorganic Ion Transport and Metabolism in an organism or community that the file does not name
Subsystem of ECslm656_new (zhangrizhao/-17849921-), a genome-scale metabolic model of an organism or community that the file does not name. It holds 4 reactions.
The model file names no subsystems; reactions are grouped by the subsystem or pathway that their identifiers have in BiGG, VMH, KEGG or MetaCyc, so a group may be only a fragment of its pathway.

reaction | equation | compartment | EC | gene rule | PMID
AMPNTAT: Aminoalkylphosphonate N-acetyltransferase | Oxalyl-CoA + Aminomethylphosphonate -> 2-N-acetamidomethylphosphonate + NAD+ | cytosol | - | - | -
ENTERES: Enterochelin Esterase | Fe-enterobactin [extracellular space] -> 3 2,3-dihydroxybenzoylserine [cytosol] | several | 3.1.1 | - | -
SELGTHR: Selenate glutathione reductase | 4 Reduced glutathione [cytosol] -> Selenodiglutathione [cytosol] + Oxidized glutathione [extracellular space] | several | - | - | -
SELGTHR2: Selenate glutathione reductase II | Selenodiglutathione -> 2 Reduced glutathione | cytosol | - | - | -